Pathway: Cationic antimicrobial peptide (CAMP) resistance - Salmonella enterica subsp. enterica serovar Typhimurium 14028S
KEGG pathway seo01503
Organism: Salmonella enterica subsp. enterica serovar Typhimurium 14028S (Prokaryotes > Bacteria > Enterobacteria > Salmonella)
Projected from a reference pathway through KEGG orthologs, so not all of it need apply to this organism.
Class: Human Diseases > Drug resistance: antimicrobial

Interactions and regulation (reference wiring, genes placed by orthology)
Key: -> activation, -| inhibition, => induced expression, =| repressed expression, --- binding, -+- dissociation, ..> indirect effect, -/- lost interaction, ... state change.
C18G peptide -> phoQ
phoQ -> phoP
phoP => pagP; yfbE; pmrF; yfbG; STM14_2838 [arnD]; arnT; STM14_2840 [arnE]; STM14_2841 [arnF]; pmrD
pmrD -> basR
basR => yfbE; pmrF; yfbG; STM14_2838 [arnD]; arnT; STM14_2840 [arnE]; STM14_2841 [arnF]; yjdB
basS -> basR
C18G peptide -| pgtE
sapA --- sapB
cpxA -> cpxR
cpxR => amiA/amiC/amiB; ycfS; htrA; dsbA; ppiA; marA
marA => acrA; acrB; tolC
sapD --- sapB
sapF --- sapC
acrA --- acrB
the complex of acrA + acrB --- tolC
lpxA -> KDO2-lipid A

Genes
phoQ (STM14_1408): sensor protein PhoQ [K07637; EC 2.7.13.3]
phoP (STM14_1409): DNA-binding transcriptional regulator PhoP [K07660]
yhjW (STM14_4382): phosphoethanolamine transferase [K12975; EC 2.7.8.42]
pagP (STM14_0731): palmitoyl transferase for Lipid A [K12973; EC 2.3.1.251]
yfbE (STM14_2835): UDP-4-amino-4-deoxy-L-arabinose--oxoglutarate aminotransferase [K07806; EC 2.6.1.87]
pmrF (STM14_2836): undecaprenyl phosphate 4-deoxy-4-formamido-L-arabinose transferase [K10012; EC 2.4.2.53]
yfbG (STM14_2837): bifunctional UDP-glucuronic acid decarboxylase/UDP-4-amino-4-deoxy-L-arabinose formyltransferase [K10011; EC 2.1.2.13, 1.1.1.305]
STM14_2838: putative cytoplasmic protein [K13014; EC 3.5.1.-]
arnT (STM14_2839): 4-amino-4-deoxy-L-arabinose transferase [K07264; EC 2.4.2.43]
STM14_2840: putative inner membrane protein [K12962]
STM14_2841: hypothetical protein [K12963]
pmrD (STM14_2842): polymyxin resistance protein B [K19238]
basS (STM14_5163): sensor protein BasS/PmrB [K07643; EC 2.7.13.3]
basR (STM14_5164): DNA-binding transcriptional regulator BasR [K07771]
yjdB (STM14_5165): putative cell division protein [K03760; EC 2.7.8.43]
sapA (STM14_2042): peptide transport protein [K19226]
sapB (STM14_2043): peptide transport protein [K19227]
sapC (STM14_2044): peptide transport protein [K19228]
sapD (STM14_2045): peptide transport protein [K19229]
sapF (STM14_2046): peptide transport protein [K19230]
pgtE (STM14_2946): outer membrane protease [K08477; EC 3.4.21.-]
cpxA (STM14_4881): two-component sensor protein [K07640; EC 2.7.13.3]
cpxR (STM14_4882): DNA-binding transcriptional regulator CpxR [K07662]
amiA (STM14_3008): N-acetylmuramoyl-l-alanine amidase I [K01448; EC 3.5.1.28]
amiC (STM14_3606): N-acetylmuramoyl-L-alanine amidase [K01448; EC 3.5.1.28]
amiB (STM14_5239): N-acetylmuramoyl-l-alanine amidase II [K01448; EC 3.5.1.28]
ycfS (STM14_1389): putative periplasmic protein [K19236]
htrA (STM14_0249): serine endoprotease [K04771; EC 3.4.21.107]
dsbA (STM14_4806): periplasmic protein disulfide isomerase I [K03673; EC 1.8.4.15]
ppiA (STM14_4179): peptidyl-prolyl cis-trans isomerase A (rotamase A) [K03767; EC 5.2.1.8]
marA (STM14_1837): DNA-binding transcriptional activator MarA [K13632]
acrA (STM14_0560): acridine efflux pump [K03585]
acrB (STM14_0559): acridine efflux pump [K18138]
tolC (STM14_3859): outer membrane channel protein [K12340]
lpxA (STM14_0270): UDP-N-acetylglucosamine acyltransferase [K00677; EC 2.3.1.129]
